One subsystem of Mus musculus (alejandrocs98/masters-thesis), a genome-scale metabolic model of Mus musculus: 5 reactions and 7 genes.

reaction | equation | compartment | EC | gene rule | PMID
Beta-glucuronidase, lysosomal | H2O + Hyaluronan => D-Glucuronate + Hyaluronan Degradation Product 1 | lysosome | - | Gusb or Hyal3 | -
Beta-N-acetylhexosaminidase, lysosomal | H2O + Hyaluronan Degradation Product 1 => N-Acetyl-D-Glucosamine + Hyaluronan Biosynthesis, Precursor 1 | lysosome | - | (Hexa and Hexb) or Hexa or Hexb | -
Beta-glucuronidase, lysosomal | 2 H2O + Hyaluronan Biosynthesis, Precursor 1 => N-Acetyl-D-Glucosamine + D-Glucuronate | lysosome | - | Gusb | -
Hyaluronan synthase | Uridine-5'-Diphosphate-N-Acetyl-Alpha-D-Glucosamine [cytoplasm] + Uridine-5'-Diphosphate-Glucuronate [cytoplasm] => 2 H+ [cytoplasm] + Hyaluronan Biosynthesis, Precursor 1 [extracellular] + 2 Uridine Diphosphate [cytoplasm] | several | - | Has3 or Has1 or Has2 | -
Hyaluronan synthase | Hyaluronan Biosynthesis, Precursor 1 [extracellular] + Uridine-5'-Diphosphate-N-Acetyl-Alpha-D-Glucosamine [cytoplasm] + Uridine-5'-Diphosphate-Glucuronate [cytoplasm] => 2 H+ [cytoplasm] + Hyaluronan [extracellular] + 2 Uridine Diphosphate [cytoplasm] | several | - | Has3 or Has1 or Has2 | -

Subsystem: Hyaluronan metabolism